One subsystem of gapseq_com (YunliEricHsieh/IMIC), a genome-scale metabolic model of an organism or community that the file does not name: 4 reactions and 7 genes.
The model file names no subsystems; reactions are grouped by the subsystem or pathway that their identifiers have in BiGG, VMH, KEGG or MetaCyc, so a group may be only a fragment of its pathway.

1. mycothiol:NAD+ oxidoreductase
   2 Mycothiol-c0 + NAD-c0 → H+-c0 + NADH-c0 + Mycothione-c0  (c 8)
   Genes: HLX50_19090

2. mycothiol:NAD+ oxidoreductase
   H+-c0 + NADH-c0 + Mycothione-c0 → 2 Mycothiol-c0 + NAD-c0  (c 8)
   Genes: HLX50_07335 or HLX50_12670 or HLX50_21430

3. mycothiol:NADP+ oxidoreductase
   NADP-c0 + 2 Mycothiol-c0 → H+-c0 + Mycothione-c0 + NADPH-c0  (c 8)

4. mycothiol:NADP+ oxidoreductase
   H+-c0 + Mycothione-c0 + NADPH-c0 → NADP-c0 + 2 Mycothiol-c0  (c 8)
   Genes: HLX50_02890 or HLX50_06470 or HLX50_22805

Genes: HLX50_19090, HLX50_07335, HLX50_12670, HLX50_21430, HLX50_02890, HLX50_06470, HLX50_22805

Subsystem: mycothiol oxidation